Chlorocyclohexane and chlorobenzene degradation - Salmonella enterica subsp. enterica serovar Typhimurium var. 5- CFSAN001921
KEGG pathway setc00361
Organism: Salmonella enterica subsp. enterica serovar Typhimurium var. 5- CFSAN001921 (Prokaryotes > Bacteria > Enterobacteria > Salmonella)
Projected from a reference pathway through KEGG orthologs, so not all of it need apply to this organism.
Class: Metabolism > Xenobiotics biodegradation and metabolism

## Reactions
2,5-Dichloro-carboxymethylenebut-2-en-4-olide => 2,5-Dichloro-4-oxohex-2-enedioate. 2,5-Dichloro-carboxymethylenebut-2-en-4-olide + H2O <=> 2,5-Dichloro-4-oxohex-2-enedioate (R06835, EC 3.1.1.45). Catalysed by carboxymethylenebutenolidase: CFSAN001921_20590.
Chloroacetic acid => Glycolate. Chloroacetic acid + H2O <=> Glycolate + Hydrochloric acid (R05287, EC 3.8.1.3). Catalysed by haloacetate dehalogenase: CFSAN001921_15375.
cis-2-Chloro-4-carboxymethylenebut-2-en-1,4-olide => 2-Chloromaleylacetate. cis-2-Chloro-4-carboxymethylenebut-2-en-1,4-olide + H2O <=> 2-Chloromaleylacetate (R05511, EC 3.1.1.45). Catalysed by carboxymethylenebutenolidase: CFSAN001921_20590.
trans-4-Carboxymethylenebut-2-en-4-olide => 2-Maleylacetate. trans-4-Carboxymethylenebut-2-en-4-olide + H2O <=> 2-Maleylacetate (R06838, EC 3.1.1.45). Catalysed by carboxymethylenebutenolidase: CFSAN001921_20590.
cis-4-Carboxymethylenebut-2-en-4-olide => 2-Maleylacetate. cis-4-Carboxymethylenebut-2-en-4-olide + H2O <=> 2-Maleylacetate (R03893, EC 3.1.1.45). Catalysed by carboxymethylenebutenolidase: CFSAN001921_20590.
Protoanemonin => cis-Acetylacrylate. Protoanemonin + H2O <=> cis-Acetylacrylate (R05510, EC 3.1.1.45). Catalysed by carboxymethylenebutenolidase: CFSAN001921_20590.
2,3,5-Trichlorodienelactone => 2,3,5-Trichloromaleylacetate. 2,3,5-Trichlorodienelactone + H2O <=> 2,3,5-Trichloromaleylacetate (R09136, EC 3.1.1.45). Catalysed by carboxymethylenebutenolidase: CFSAN001921_20590.
